One subsystem of Model Exported from COBRA Toolbox (emilpaulitz/PCM), a genome-scale metabolic model of Arabidopsis thaliana: 3 reactions and 1 gene.

- Orthophosphate + 2 H+, proton + 5'-Deoxyadenosine → Adenine + 5-Deoxyribose-1-phosphate in the chloroplast. 5'-Deoxyadenosine phosphorylase, encoded by AT5G53850 [At5g53850].
- 5-Deoxyribose-1-phosphate → 5-Deoxy-D-ribulose 1-phosphate in the chloroplast. D-5-Deoxyribose 1-phosphate isomerase, encoded by AT5G53850 [At5g53850].
- 5-Deoxy-D-ribulose 1-phosphate ⇌ 2 H+, proton + Dihydroxyacetone phosphate + Acetaldehyde in the chloroplast. 5-deoxy-D-ribulose 1-phosphate acetaldehyde-lyase (glycerone-phosphate-forming) (EC 4.1.2.62), encoded by AT5G53850 [At5g53850].

Subsystem: 5'-Deoxyadenosine salvage